# De Novo Triacylglycerol Biosynthesis TG(21:0/a-15:0/a-21:0) (SMP0102314, PW103354)

Organism: Mus musculus
Category: Metabolic

## Steps
1. NADH + Dihydroxyacetone phosphate + Hydrogen Ion => NAD + Glycerol 3-phosphate; catalysed by Glycerol-3-phosphate dehydrogenase [NAD(+)], cytoplasmic (Gpd1)
2. Heneicosanoyl-CoA + Glycerol 3-phosphate => Coenzyme A + LPA(21:0/0:0); catalysed by Glycerol-3-phosphate acyltransferase 1, mitochondrial (Gpam)
3. Transport: LPA(21:0/0:0) [Mitochondrial Outer Membrane] => LPA(21:0/0:0) [Endoplasmic Reticulum Membrane]
4. Anteisopentadecanoyl-CoA + LPA(21:0/0:0) => Coenzyme A + PA(21:0/a-15:0); catalysed by 1-acyl-sn-glycerol-3-phosphate acyltransferase beta (Agpat2)
5. Water + PA(21:0/a-15:0) => DG(21:0/a-15:0/0:0) + Phosphate; catalysed by Phosphatidate phosphatase LPIN1 (Lpin1)
6. DG(21:0/a-15:0/0:0) + Anteisoheneicosanoyl-CoA => Coenzyme A + TG(21:0/a-15:0/a-21:0); catalysed by Diacylglycerol O-acyltransferase 1 (Dgat1)

## Linked pathways
Glycolysis via Dihydroxyacetone phosphate

## Proteins
Diacylglycerol O-acyltransferase 1 (Dgat1, Q9Z2A7); Glycerol-3-phosphate acyltransferase 1, mitochondrial (Gpam, Q61586); Phosphatidate phosphatase LPIN1 (Lpin1, Q91ZP3); 1-acyl-sn-glycerol-3-phosphate acyltransferase beta (Agpat2, Q8K3K7); Glycerol-3-phosphate dehydrogenase [NAD(+)], cytoplasmic (Gpd1, P13707)

## Metabolites
Anteisoheneicosanoyl-CoA; Anteisopentadecanoyl-CoA; Coenzyme A; DG(21:0/a-15:0/0:0); Dihydroxyacetone phosphate; Glycerol 3-phosphate; Heneicosanoyl-CoA; Hydrogen Ion; LPA(21:0/0:0); NAD; NADH; PA(21:0/a-15:0); Phosphate; TG(21:0/a-15:0/a-21:0); Water

## Description
A triglyceride (TG, triacylglycerol, TAG, or triacylglyceride) is an ester derived from glycerol and three fatty acids. Triglycerides are the main constituents of body fat in humans and other animals, as well as vegetable fat. They are also present in the blood to enable the bidirectional transference of adipose fat and blood glucose from the liver, and are a major component of human skin oils (Wikipedia). De novo biosynthesis of triglycerides is also known as the phosphatidic acid pathway, and it is mainly associated with the liver and adipose tissue. All membrane-localized enzymes are coloured dark green in the image. First, dihydroxyacetone phosphate (or glycerone phosphate) from glycolysis is used by the cytosolic enzyme glycerol-3-phosphate dehydrogenase [NAD(+)] to synthesize sn-glycerol 3-phosphate. Second, the mitochondrial outer membrane enzyme glycerol-3-phosphate acyltransferase esterifies an acyl-group to the sn-1 position of sn-glycerol 3-phosphate to form 1-acyl-sn-glycerol 3-phosphate (lysophosphatidic acid or LPA). The next three steps are localized to the endoplasmic reticulum membrane. The enzyme 1-acyl-sn-glycerol-3-phosphate acyltransferase converts LPA into phosphatidic acid (1,2-diacyl-sn-glycerol 3-phosphate) by esterifying an acyl-group to the sn-2 position of the glycerol backbone. Next, magnesium-dependent phosphatidate phosphatase catalyzes the conversion of phosphatidic acid into diacylglycerol. Last, the enzyme diacylglycerol O-acyltransferase synthesizes triacylglycerol from diacylglycerol and a fatty acyl-CoA.